Transport, ER membrane to lipid particle in Yarrowia lipolytica
Subsystem of Genome-scale model of Yarrowia lipolytica W29 (yhong075-sketch/iyali26_gem), a genome-scale metabolic model of Yarrowia lipolytica. It holds 24 reactions.

- laurate [endosomal membrane] <-> laurate [lipid particle]. laurate transport, ER membrane-lipid particle, no gene assigned.
- myristate [endosomal membrane] <-> myristate [lipid particle]. myristate transport, ER membrane-lipid particle, no gene assigned.
- lignoceric acid [endosomal membrane] <-> lignoceric acid [lipid particle]. lignoceric acid transport, ER membrane-lipid particle, no gene assigned.
- cerotic acid [endosomal membrane] <-> cerotic acid [lipid particle]. cerotic acid transport, ER membrane-lipid particle, no gene assigned.
- episterol [endosomal membrane] <-> episterol [lipid particle]. episterol transport, ER membrane-lipid particle, no gene assigned. MetaNetX MNXR97944.
- fecosterol [endosomal membrane] <-> fecosterol [lipid particle]. fecosterol transport, ER membrane-lipid particle, no gene assigned. MetaNetX MNXR99529.
- lanosterol [endosomal membrane] <-> lanosterol [lipid particle]. lanosterol transport, ER membrane-lipid particle, no gene assigned. MetaNetX MNXR101014.
- zymosterol [endosomal membrane] <-> zymosterol [lipid particle]. zymosterol transport, ER membrane-lipid particle, no gene assigned. MetaNetX MNXR105285.
- ergosteryl palmitoleate [endosomal membrane] <-> ergosteryl palmitoleate [lipid particle]. ergosteryl palmitoleate transport, ER membrane-lipid particle, no gene assigned.
- ergosteryl oleate [endosomal membrane] <-> ergosteryl oleate [lipid particle]. ergosteryl oleate transport, ER membrane-lipid particle, no gene assigned.
- episteryl palmitoleate [endosomal membrane] <-> episteryl palmitoleate [lipid particle]. episteryl palmitoleate transport, ER membrane-lipid particle, no gene assigned.
- episteryl oleate [endosomal membrane] <-> episteryl oleate [lipid particle]. episteryl oleate transport, ER membrane-lipid particle, no gene assigned.
- fecosteryl palmitoleate [endosomal membrane] <-> fecosteryl palmitoleate [lipid particle]. fecosteryl palmitoleate transport, ER membrane-lipid particle, no gene assigned.
- fecosteryl oleate [endosomal membrane] <-> fecosteryl oleate [lipid particle]. fecosteryl oleate transport, ER membrane-lipid particle, no gene assigned.
- lanosteryl palmitoleate [endosomal membrane] <-> lanosteryl palmitoleate [lipid particle]. lanosteryl palmitoleate transport, ER membrane-lipid particle, no gene assigned.
- lanosteryl oleate [endosomal membrane] <-> lanosteryl oleate [lipid particle]. lanosteryl oleate transport, ER membrane-lipid particle, no gene assigned.
- zymosteryl palmitoleate [endosomal membrane] <-> zymosteryl palmitoleate [lipid particle]. zymosteryl palmitoleate transport, ER membrane-lipid particle, no gene assigned.
- zymosteryl oleate [endosomal membrane] <-> zymosteryl oleate [lipid particle]. zymosteryl oleate transport, ER membrane-lipid particle, no gene assigned.
- triglyceride [endosomal membrane] <-> triglyceride [lipid particle]. TAG transport, ER membrane-lipid particle, no gene assigned. MetaNetX MNXR206954.
- phosphatidylcholine [endosomal membrane] <-> phosphatidylcholine [lipid particle]. phosphatidylcholine transport, ER membrane-lipid particle, no gene assigned. MetaNetX MNXR156961.
- phosphatidylethanolamine [endosomal membrane] <-> phosphatidylethanolamine [lipid particle]. phosphatidylethanolamine transport, ER membrane-lipid particle, no gene assigned.
- 1-acylglycerophosphocholine [endosomal membrane] <-> 1-acylglycerophosphocholine [lipid particle]. 1-acylglycerophosphocholine transport, ER membrane-lipid particle, no gene assigned.
- 1-acylglycerophosphoethanolamine [endosomal membrane] <-> 1-acylglycerophosphoethanolamine [lipid particle]. 1-acylglycerophosphoethanolamine transport, ER membrane-lipid particle, no gene assigned.
- phosphatidate [lipid particle] <-> phosphatidate [endosomal membrane]. phosphatidate transport, lipid particle-ER membrane, no gene assigned.